One subsystem of KBase model GCF_000196015.1, a genome-scale metabolic model of Cupriavidus metallidurans CH34: 11 reactions and 20 genes.
The model file names no subsystems; reactions are grouped by the subsystem or pathway that their identifiers have in BiGG, VMH, KEGG or MetaCyc, so a group may be only a fragment of its pathway.

reaction | equation | compartment | EC | gene rule | PMID
(S)-malate:NAD+ oxidoreductase | NAD + L-Malate <=> NADH + Oxaloacetate + H+ | cytosol | 1.1.1.299, 1.1.1.37 | RMET_RS12485 | -
acetyl-CoA:oxaloacetate C-acetyltransferase (thioester-hydrolysing) | H2O + Acetyl-CoA + Oxaloacetate => CoA + H+ + Citrate | cytosol | 2.3.3.1, 2.3.3.16, 2.3.3.3 | RMET_RS25375 and RMET_RS22020 and RMET_RS21420 and RMET_RS12450 | -
citrate hydro-lyase (cis-aconitate-forming) | Citrate <=> H2O + cis-Aconitate | cytosol | 4.2.1.3, 4.2.1.4 | RMET_RS27085 or (RMET_RS12500 and RMET_RS21895) | -
isocitrate hydro-lyase (cis-aconitate-forming) | Isocitrate <=> H2O + cis-Aconitate | cytosol | 4.2.1.3 | RMET_RS27085 or (RMET_RS12500 and RMET_RS21895) | -
Succinate:CoA ligase (ADP-forming) | ATP + CoA + Succinate <=> ADP + Phosphate + Succinyl-CoA | cytosol | 6.2.1.5 | RMET_RS22460 and RMET_RS22465 and RMET_RS02375 and RMET_RS02380 | -
succinyl-CoA:enzyme N6-(dihydrolipoyl)lysine S-succinyltransferase | Succinyl-CoA + Dihydrolipoamide <=> CoA + S-Succinyldihydrolipoamide | cytosol | 2.3.1.61 | RMET_RS10250 | -
3-Carboxy-1-hydroxypropyl-ThPP:lipoamde | Lipoamide + 3-Carboxy-1-hydroxypropyl-ThPP <=> TPP + S-Succinyldihydrolipoamide | cytosol | 1.2.4.2 | RMET_RS10255 | -
2-Oxoglutarate:Thiamin diphosphate 2-oxidoreductase(decarboxylating | 2-Oxoglutarate + TPP + H+ => CO2 + 3-Carboxy-1-hydroxypropyl-ThPP | cytosol | 1.2.4.2 | RMET_RS10255 | -
(S)-malate hydro-lyase (fumarate-forming) | L-Malate <=> H2O + Fumarate | cytosol | 4.2.1.2 | (RMET_RS27965 and RMET_RS11415 and RMET_RS27970) or RMET_RS29340 | -
Isocitrate:NADP+ oxidoreductase (decarboxylating) | NADP + Isocitrate <=> NADPH + H+ + Oxalosuccinate | cytosol | 1.1.1.42 | RMET_RS14510 and RMET_RS19370 | -
oxalosuccinate carboxy-lyase (2-oxoglutarate-forming) | H+ + Oxalosuccinate => CO2 + 2-Oxoglutarate | cytosol | 1.1.1.42, 4.1.1.- | RMET_RS14510 and RMET_RS19370 | -

Subsystem: Citrate cycle (TCA cycle)